# Pyruvate metabolism - Chlorobium phaeobacteroides DSM 266
KEGG pathway cph00620
Organism: Chlorobium phaeobacteroides DSM 266 (Prokaryotes > Bacteria > Chlorobiota > Chlorobium)
Derived from the reference map by orthology, which does not show that the pathway is active here.
Class: Metabolism > Carbohydrate metabolism

## Pyruvate oxidation, pyruvate => acetyl-CoA (module M00307, complete in this genome)
1. Pyruvate + Thiamin diphosphate => 2-(alpha-Hydroxyethyl)thiamine diphosphate. Reaction R00014. No gene is listed for this step.
2. 2-(alpha-Hydroxyethyl)thiamine diphosphate + Enzyme N6-(lipoyl)lysine => [Dihydrolipoyllysine-residue acetyltransferase] S-acetyldihydrolipoyllysine + Thiamin diphosphate. Reaction R03270. No gene is listed for this step.
3. [Dihydrolipoyllysine-residue acetyltransferase] S-acetyldihydrolipoyllysine <=> Acetyl-CoA + Enzyme N6-(dihydrolipoyl)lysine. Reaction R02569. No gene is listed for this step.
Alternative to steps 1-3: Pyruvate => Acetyl-CoA. Pyruvate + CoA + NAD+ <=> Acetyl-CoA + CO2 + NADH + H+ (R00209, EC 1.2.1.104). Catalysed by dihydrolipoyl dehydrogenase: Cpha266_0726, Cpha266_1632. Alternatively: 2 Reduced ferredoxin + Acetyl-CoA + CO2 + 2 H+ <=> 2 Oxidized ferredoxin + Pyruvate + CoA (R01196, EC 1.2.7.1, 1.2.7.11). Catalysed by 2-oxoglutarate/2-oxoacid ferredoxin oxidoreductase subunit alpha: Cpha266_0241; 2-oxoglutarate/2-oxoacid ferredoxin oxidoreductase subunit beta: Cpha266_0240; pyruvate-ferredoxin/flavodoxin oxidoreductase: Cpha266_0571. Alternatively: Pyruvate + CoA + Oxidized flavodoxin <=> Acetyl-CoA + CO2 + Reduced flavodoxin (R10866, EC 1.2.8.1). Catalysed by pyruvate-ferredoxin/flavodoxin oxidoreductase: Cpha266_0571.
4. Enzyme N6-(dihydrolipoyl)lysine <=> Enzyme N6-(lipoyl)lysine. Enzyme N6-(dihydrolipoyl)lysine + NAD+ <=> Enzyme N6-(lipoyl)lysine + NADH + H+ (R07618, EC 1.8.1.4). Catalysed by dihydrolipoyl dehydrogenase: Cpha266_0726, Cpha266_1632.

## CAM (Crassulacean acid metabolism), dark (module M00168, complete in this genome)
1. Phosphoenolpyruvate + CO2 => Oxaloacetate. Orthophosphate + Oxaloacetate <=> H2O + Phosphoenolpyruvate + CO2 (R00345, EC 4.1.1.31). Catalysed by phosphoenolpyruvate carboxylase: Cpha266_0559.
2. Oxaloacetate <=> (S)-Malate. (S)-Malate + NAD+ <=> Oxaloacetate + NADH + H+ (R00342, EC 1.1.1.37). Catalysed by malate dehydrogenase: Cpha266_1900.

## Further reactions
Pyruvate <=> Phosphoenolpyruvate. ATP + Pyruvate + Orthophosphate <=> AMP + Phosphoenolpyruvate + Diphosphate (R00206, EC 2.7.9.1). Catalysed by pyruvate, orthophosphate dikinase: Cpha266_0518.
Acetyl phosphate => Acetate. Acetyl phosphate + H2O <=> Acetate + Orthophosphate (R00317, EC 3.6.1.7). Catalysed by acylphosphatase: Cpha266_2679.
Acetyl-CoA => (R)-2-Hydroxybutane-1,2,4-tricarboxylate. Acetyl-CoA + H2O + 2-Oxoglutarate <=> (R)-2-Hydroxybutane-1,2,4-tricarboxylate + CoA (R00271, EC 2.3.3.14). Catalysed by homocitrate synthase NifV: Cpha266_1918.
(S)-Malate <=> Pyruvate. (S)-Malate + NAD+ <=> Pyruvate + CO2 + NADH + H+ (R00214, EC 1.1.1.38). Catalysed by malate dehydrogenase (oxaloacetate-decarboxylating): Cpha266_1271.
Pyruvate => Oxaloacetate. ATP + Pyruvate + HCO3- <=> ADP + Orthophosphate + Oxaloacetate (R00344, EC 6.4.1.1). Catalysed by pyruvate carboxylase: Cpha266_1063; pyruvate carboxylase subunit B: Cpha266_1192.
Acetyl-CoA => Malonyl-CoA. ATP + Acetyl-CoA + HCO3- <=> ADP + Orthophosphate + Malonyl-CoA (R00742, EC 6.4.1.2). Catalysed by acetyl-CoA carboxylase, biotin carboxylase subunit: Cpha266_0235, Cpha266_1064; acetyl-CoA carboxylase carboxyl transferase subunit alpha: Cpha266_0239, Cpha266_1166; acetyl-CoA carboxylase carboxyl transferase subunit beta: Cpha266_2032; acetyl-CoA carboxylase biotin carboxyl carrier protein: Cpha266_0236.
Acetyl-CoA => alpha-Isopropylmalate. alpha-Isopropylmalate + CoA <=> Acetyl-CoA + 3-Methyl-2-oxobutanoic acid + H2O (R01213, EC 2.3.3.13). Catalysed by 2-isopropylmalate synthase: Cpha266_0846, Cpha266_0849, Cpha266_2478.
(R)-Lactate => Pyruvate. (R)-Lactate + 2 Ferricytochrome c <=> Pyruvate + 2 Ferrocytochrome c + 2 H+ (R00197, EC 1.1.2.4). Catalysed by D-lactate dehydrogenase (cytochrome): Cpha266_0816.
Oxaloacetate <=> Phosphoenolpyruvate. GTP + Oxaloacetate <=> GDP + Phosphoenolpyruvate + CO2 (R00431, EC 4.1.1.32). Catalysed by phosphoenolpyruvate carboxykinase (GTP): Cpha266_0051.
Oxaloacetate <=> Phosphoenolpyruvate. ITP + Oxaloacetate <=> IDP + Phosphoenolpyruvate + CO2 (R00726, EC 4.1.1.32). Catalysed by phosphoenolpyruvate carboxykinase (GTP): Cpha266_0051.
(S)-Malate <=> Fumarate. (S)-Malate <=> Fumarate + H2O (R01082, EC 4.2.1.2). Catalysed by fumarate hydratase, class I: Cpha266_1191; fumarate hydratase, class II: Cpha266_1185.
Acetaldehyde <=> Acetate. Acetaldehyde + NAD+ + H2O <=> Acetate + NADH + H+ (R00710, EC 1.2.1.3). Catalysed by aldehyde dehydrogenase (NAD+): Cpha266_2158.

## Other genes on the map
Cpha266_0550: acetyl-coenzyme

## Modules complete in this genome
CAM (Crassulacean acid metabolism), dark (M00168)
Pyruvate oxidation, pyruvate => acetyl-CoA (M00307)
